One subsystem of 1262848.0 (lanl/friendlyNets), a genome-scale metabolic model of Clostridium sp. CAG:964: 3 reactions.
The model file names no subsystems; reactions are grouped by the subsystem or pathway that their identifiers have in BiGG, VMH, KEGG or MetaCyc, so a group may be only a fragment of its pathway.

1. RXN-8629, EC 1.8.1.4
   DIHYDROLIPOYL-GCVH + NAD → PROTEIN-LIPOYLLYSINE + NADH + H+  (cytosol)

2. glycine:H-protein-lipoyllysine oxidoreductase (decarboxylating, acceptor-amino-methylating), EC 1.4.4.2
   Glycine + H+ + PROTEIN-LIPOYLLYSINE → CO2 + AMINOMETHYLDIHYDROLIPOYL-GCVH  (cytosol)

3. [protein]-8-S-aminomethyldihydrolipoyllysine:tetrahydrofolate aminomethyltransferase (ammonia-forming), EC 2.1.2.10
   AMINOMETHYLDIHYDROLIPOYL-GCVH + Tetrahydrofolate → NH3 + 5-10-Methylenetetrahydrofolate + DIHYDROLIPOYL-GCVH  (cytosol)

Subsystem: glycine biosynthesis II